# Metabolic pathways - Clostridium diolis (part 3 of 7)
KEGG pathway cdy01100
Organism: Clostridium diolis (Prokaryotes > Bacteria > Clostridia > Clostridium)
Derived from the reference map by orthology, which does not show that the pathway is active here.

Cysteine biosynthesis, serine => cysteine (module M00021, complete in this genome)
2) O-Acetyl-L-serine + Hydrogen sulfide <=> L-Cysteine. O-Acetyl-L-serine + Hydrogen sulfide <=> L-Cysteine + Acetate (R00897, EC 2.5.1.47). Catalysed by cysteine synthase: cysK (F3K33_03315), F3K33_03580, cysK (F3K33_22275).

GABA biosynthesis, eukaryotes, putrescine => GABA (module M00135, complete in this genome)
1) Putrescine <=> N-Acetylputrescine. Reaction R01156. No gene is listed for this step.
2) N-Acetylputrescine <=> N4-Acetylaminobutanal. N-Acetylputrescine + H2O + Oxygen <=> N4-Acetylaminobutanal + Ammonia + Hydrogen peroxide (R04025, EC 1.4.3.4). Catalysed by monoamine oxidase: F3K33_13290, F3K33_21000.
3) N4-Acetylaminobutanal <=> 4-Acetamidobutanoate. N4-Acetylaminobutanal + NAD+ + H2O <=> 4-Acetamidobutanoate + NADH + H+ (R05050, EC 1.2.1.3). Catalysed by aldehyde dehydrogenase (NAD+): F3K33_03985, F3K33_09710.
4) 4-Acetamidobutanoate <=> 4-Aminobutanoate. Reaction R01987. No gene is listed for this step.

Phosphate acetyltransferase-acetate kinase pathway, acetyl-CoA => acetate (module M00579, complete in this genome)
1) Acetyl-CoA <=> Acetyl phosphate. Acetyl-CoA + Orthophosphate <=> CoA + Acetyl phosphate (R00230, EC 2.3.1.8). Catalysed by phosphate acetyltransferase: F3K33_06270; putative phosphotransacetylase: F3K33_20710.
2) Acetyl phosphate <=> Acetate. ATP + Acetate <=> ADP + Acetyl phosphate (R00315, EC 2.7.2.1). Catalysed by acetate kinase: F3K33_06275.

Glycogen degradation, glycogen => glucose-6P (module M00855, complete in this genome)
1) Starch <=> D-Glucose 1-phosphate. Starch + Orthophosphate <=> Amylose + D-Glucose 1-phosphate (R02111, EC 2.4.1.1). Catalysed by glycogen phosphorylase: F3K33_01430, F3K33_04705; 4-alpha-glucanotransferase: malQ (F3K33_01280), malQ (F3K33_04700); pullulanase: pulA (F3K33_21150).
2) D-Glucose 1-phosphate <=> D-Glucose 6-phosphate (R08639, EC 5.4.2.2). Catalysed by phosphoglucomutase: F3K33_05170.

Tetrahydrofolate biosynthesis, GTP => THF (module M00126, partly present)
1) GTP <=> Formamidopyrimidine nucleoside triphosphate. Reaction R00428 (folE), as in step 1 of module M00988.
2) Formamidopyrimidine nucleoside triphosphate <=> 2,5-Diaminopyrimidine nucleoside triphosphate. Reaction R05046 (folE), as in step 2 of module M00988.
3) 2,5-Diaminopyrimidine nucleoside triphosphate <=> 2,5-Diamino-6-(5'-triphosphoryl-3',4'-trihydroxy-2'-oxopentyl)-amino-4-oxopyrimidine. Reaction R05048 (folE), as in step 3 of module M00988.
4) 2,5-Diamino-6-(5'-triphosphoryl-3',4'-trihydroxy-2'-oxopentyl)-amino-4-oxopyrimidine <=> 7,8-Dihydroneopterin 3'-triphosphate. Reaction R04639 (folE), as in step 4 of module M00988.
5) 7,8-Dihydroneopterin 3'-triphosphate <=> Dihydroneopterin phosphate. Reaction R04638. No gene is listed for this step.
6) Dihydroneopterin phosphate <=> 7,8-Dihydroneopterin. Reaction R04621. No gene is listed for this step.
7) 7,8-Dihydroneopterin <=> 6-(Hydroxymethyl)-7,8-dihydropterin. 7,8-Dihydroneopterin <=> Glycolaldehyde + 6-(Hydroxymethyl)-7,8-dihydropterin (R03504, EC 4.1.2.25). Catalysed by dihydroneopterin aldolase / 2-amino-4-hydroxy-6-hydroxymethyldihydropteridine diphosphokinase: folK (F3K33_01200).
8) 6-(Hydroxymethyl)-7,8-dihydropterin <=> 6-Hydroxymethyl-7,8-dihydropterin diphosphate. ATP + 6-(Hydroxymethyl)-7,8-dihydropterin <=> AMP + 6-Hydroxymethyl-7,8-dihydropterin diphosphate (R03503, EC 2.7.6.3). Catalysed by dihydroneopterin aldolase / 2-amino-4-hydroxy-6-hydroxymethyldihydropteridine diphosphokinase: folK.
9) From the product of step 7: 6-(Hydroxymethyl)-7,8-dihydropterin <=> Dihydropteroate. 6-(Hydroxymethyl)-7,8-dihydropterin + 4-Aminobenzoate <=> Dihydropteroate + H2O (R03066, EC 2.5.1.15). Catalysed by dihydropteroate synthase: folP (F3K33_01195).
10) From the product of step 8: 6-Hydroxymethyl-7,8-dihydropterin diphosphate <=> Dihydropteroate. 6-Hydroxymethyl-7,8-dihydropterin diphosphate + 4-Aminobenzoate <=> Diphosphate + Dihydropteroate (R03067, EC 2.5.1.15). Catalysed by dihydropteroate synthase: folP.
11) Dihydropteroate <=> Dihydrofolate. ATP + Dihydropteroate + L-Glutamate <=> ADP + Orthophosphate + Dihydrofolate (R02237, EC 6.3.2.12, 6.3.2.17). Catalysed by dihydrofolate synthase / folylpolyglutamate synthase: F3K33_08840.
12) Dihydrofolate <=> Tetrahydrofolate. Tetrahydrofolate + NAD+ <=> Dihydrofolate + NADH + H+ (R00936, EC 1.5.1.3). Catalysed by dihydrofolate reductase: F3K33_25460. Alternatively: Tetrahydrofolate + NADP+ <=> Dihydrofolate + NADPH + H+ (R00939, EC 1.5.1.3). Catalysed by dihydrofolate reductase: F3K33_25460.

Reductive pentose phosphate cycle (Calvin cycle) (module M00165, partly present)
1) CO2 + D-Ribulose 1,5-bisphosphate <=> 3-Phospho-D-glycerate. Reaction R00024. No gene is listed for this step.
2) 3-Phospho-D-glycerate <=> 3-Phospho-D-glyceroyl phosphate. Reaction R01512 (F3K33_03420), as in step 7 of module M00001.
3) 3-Phospho-D-glyceroyl phosphate <=> D-Glyceraldehyde 3-phosphate. Reaction R01061 (gap), as in step 6 of module M00001.
4) D-Glyceraldehyde 3-phosphate <=> Glycerone phosphate. Reaction R01015 (F3K33_03425), as in step 5 of module M00001.
5) D-Glyceraldehyde 3-phosphate + Glycerone phosphate <=> D-Fructose 1,6-bisphosphate. Reaction R01068 (F3K33_15515, fba), as in step 4 of module M00001.
6) D-Fructose 1,6-bisphosphate <=> D-Fructose 6-phosphate. D-Fructose 1,6-bisphosphate + H2O <=> D-Fructose 6-phosphate + Orthophosphate (R00762, EC 3.1.3.11). Catalysed by fructose-1,6-bisphosphatase III: F3K33_12605, F3K33_23210.
7) D-Fructose 6-phosphate + D-Glyceraldehyde 3-phosphate <=> D-Erythrose 4-phosphate + D-Xylulose 5-phosphate. Reaction R01067 (F3K33_03165, F3K33_03170, tkt, F3K33_24985, F3K33_24990), as in step 1 of module M00007.
8) D-Erythrose 4-phosphate + Glycerone phosphate <=> Sedoheptulose 1,7-bisphosphate. Sedoheptulose 1,7-bisphosphate <=> Glycerone phosphate + D-Erythrose 4-phosphate (R01829, EC 4.1.2.13). Catalysed by fructose-bisphosphate aldolase, class I: F3K33_15515; fructose-bisphosphate aldolase, class II: fba.
9) From the product of step 7: D-Erythrose 4-phosphate + D-Fructose 6-phosphate <=> Sedoheptulose 7-phosphate + D-Glyceraldehyde 3-phosphate. Reaction R08575 (fsa, F3K33_13840), as in step 2 of module M00007.
10) From the product of step 8: Sedoheptulose 1,7-bisphosphate <=> Sedoheptulose 7-phosphate. Reaction R01845. No gene is listed for this step.
11) Sedoheptulose 7-phosphate + D-Glyceraldehyde 3-phosphate <=> D-Ribose 5-phosphate + D-Xylulose 5-phosphate. Reaction R01641 (F3K33_03165, F3K33_03170, tkt, F3K33_24985, F3K33_24990), as in step 3 of module M00007.
12) D-Ribose 5-phosphate <=> D-Ribulose 5-phosphate. Reaction R01056 (rpiA, rpiB), as in step 5 of module M00007.
13) From the product of step 11: D-Xylulose 5-phosphate <=> D-Ribulose 5-phosphate. Reaction R01529 (rpe, F3K33_03195, F3K33_06215), as in step 4 of module M00007.
14) D-Ribulose 5-phosphate <=> D-Ribulose 1,5-bisphosphate. Reaction R01523. No gene is listed for this step.

De novo purine biosynthesis, PRPP + glutamine => IMP (module M00048, partly present)
1) 5-Phospho-alpha-D-ribose 1-diphosphate + L-Glutamine <=> 5-Phosphoribosylamine. 5-Phosphoribosylamine + Diphosphate + L-Glutamate <=> L-Glutamine + 5-Phospho-alpha-D-ribose 1-diphosphate + H2O (R01072, EC 2.4.2.14). Catalysed by amidophosphoribosyltransferase: F3K33_05535.
2) 5-Phosphoribosylamine <=> 5'-Phosphoribosylglycinamide. ATP + 5-Phosphoribosylamine + Glycine <=> ADP + Orthophosphate + 5'-Phosphoribosylglycinamide (R04144, EC 6.3.4.13). Catalysed by phosphoribosylamine---glycine ligase: purD (F3K33_05555).
3) 5'-Phosphoribosylglycinamide <=> 5'-Phosphoribosyl-N-formylglycinamide. 10-Formyltetrahydrofolate + 5'-Phosphoribosylglycinamide <=> Tetrahydrofolate + 5'-Phosphoribosyl-N-formylglycinamide (R04325, EC 2.1.2.2). Catalysed by phosphoribosylglycinamide formyltransferase 1: F3K33_05545.
4) 5'-Phosphoribosyl-N-formylglycinamide <=> 2-(Formamido)-N1-(5'-phosphoribosyl)acetamidine. ATP + 5'-Phosphoribosyl-N-formylglycinamide + L-Glutamine + H2O <=> ADP + Orthophosphate + 2-(Formamido)-N1-(5'-phosphoribosyl)acetamidine + L-Glutamate (R04463, EC 6.3.5.3). Catalysed by phosphoribosylformylglycinamidine synthase: F3K33_05520.
5) 2-(Formamido)-N1-(5'-phosphoribosyl)acetamidine <=> Aminoimidazole ribotide. ATP + 2-(Formamido)-N1-(5'-phosphoribosyl)acetamidine <=> ADP + Orthophosphate + Aminoimidazole ribotide (R04208, EC 6.3.3.1). Catalysed by phosphoribosylformylglycinamidine cyclo-ligase: F3K33_05540.
6) Aminoimidazole ribotide <=> 5-Carboxyamino-1-(5-phospho-D-ribosyl)imidazole. Reaction R07404. No gene is listed for this step.
7) 5-Carboxyamino-1-(5-phospho-D-ribosyl)imidazole <=> 1-(5-Phospho-D-ribosyl)-5-amino-4-imidazolecarboxylate (R07405, EC 5.4.99.18). Catalysed by 5-(carboxyamino)imidazole ribonucleotide mutase: purE (F3K33_05525).
8) 1-(5-Phospho-D-ribosyl)-5-amino-4-imidazolecarboxylate <=> 1-(5'-Phosphoribosyl)-5-amino-4-(N-succinocarboxamide)-imidazole. ATP + 1-(5-Phospho-D-ribosyl)-5-amino-4-imidazolecarboxylate + L-Aspartate <=> ADP + Orthophosphate + 1-(5'-Phosphoribosyl)-5-amino-4-(N-succinocarboxamide)-imidazole (R04591, EC 6.3.2.6). Catalysed by phosphoribosylaminoimidazole-succinocarboxamide synthase: F3K33_05530.
9) 1-(5'-Phosphoribosyl)-5-amino-4-(N-succinocarboxamide)-imidazole <=> 1-(5'-Phosphoribosyl)-5-amino-4-imidazolecarboxamide. 1-(5'-Phosphoribosyl)-5-amino-4-(N-succinocarboxamide)-imidazole <=> Fumarate + 1-(5'-Phosphoribosyl)-5-amino-4-imidazolecarboxamide (R04559, EC 4.3.2.2). Catalysed by adenylosuccinate lyase: F3K33_06555.
10) 1-(5'-Phosphoribosyl)-5-amino-4-imidazolecarboxamide <=> 1-(5'-Phosphoribosyl)-5-formamido-4-imidazolecarboxamide. 10-Formyltetrahydrofolate + 1-(5'-Phosphoribosyl)-5-amino-4-imidazolecarboxamide <=> Tetrahydrofolate + 1-(5'-Phosphoribosyl)-5-formamido-4-imidazolecarboxamide (R04560, EC 2.1.2.3). Catalysed by phosphoribosylaminoimidazolecarboxamide formyltransferase / IMP cyclohydrolase: purH (F3K33_05550).
11) 1-(5'-Phosphoribosyl)-5-formamido-4-imidazolecarboxamide <=> IMP. IMP + H2O <=> 1-(5'-Phosphoribosyl)-5-formamido-4-imidazolecarboxamide (R01127, EC 3.5.4.10). Catalysed by phosphoribosylaminoimidazolecarboxamide formyltransferase / IMP cyclohydrolase: purH.

Pentose phosphate pathway (Pentose phosphate cycle) (module M00004, partly present)
1) beta-D-Glucose 6-phosphate <=> D-Glucono-1,5-lactone 6-phosphate. Reaction R02736 or R10907. No gene is listed for this step.
2) D-Glucono-1,5-lactone 6-phosphate <=> 6-Phospho-D-gluconate. D-Glucono-1,5-lactone 6-phosphate + H2O <=> 6-Phospho-D-gluconate (R02035, EC 3.1.1.31). Catalysed by 6-phosphogluconolactonase: F3K33_06840.
3) 6-Phospho-D-gluconate <=> D-Ribulose 5-phosphate. 6-Phospho-D-gluconate + NADP+ <=> D-Ribulose 5-phosphate + CO2 + NADPH + H+ (R01528, EC 1.1.1.44). Catalysed by 6-phosphogluconate dehydrogenase: gnd (F3K33_10985). Alternatively: 6-Phospho-D-gluconate + NAD+ <=> D-Ribulose 5-phosphate + CO2 + NADH + H+ (R10221, EC 1.1.1.343). Catalysed by 6-phosphogluconate dehydrogenase: gnd.
4) D-Ribulose 5-phosphate <=> D-Xylulose 5-phosphate. Reaction R01529 (rpe, F3K33_03195, F3K33_06215), as in step 4 of module M00007.
5) From the product of step 3: D-Ribulose 5-phosphate <=> D-Ribose 5-phosphate. Reaction R01056 (rpiA, rpiB), as in step 5 of module M00007.
6) D-Ribose 5-phosphate + D-Xylulose 5-phosphate <=> Sedoheptulose 7-phosphate + D-Glyceraldehyde 3-phosphate. Reaction R01641 (F3K33_03165, F3K33_03170, tkt, F3K33_24985, F3K33_24990), as in step 3 of module M00007.
7) Sedoheptulose 7-phosphate + D-Glyceraldehyde 3-phosphate <=> D-Erythrose 4-phosphate + D-Fructose 6-phosphate. Reaction R08575 (fsa, F3K33_13840), as in step 2 of module M00007.
8) D-Erythrose 4-phosphate + D-Xylulose 5-phosphate <=> D-Fructose 6-phosphate + D-Glyceraldehyde 3-phosphate. Reaction R01067 (F3K33_03165, F3K33_03170, tkt, F3K33_24985, F3K33_24990), as in step 1 of module M00007.
9) D-Fructose 6-phosphate <=> alpha-D-Glucose 6-phosphate. Reaction R13199 (F3K33_01895), as in step 2 of module M00001.
10) alpha-D-Glucose 6-phosphate <=> beta-D-Glucose 6-phosphate (R02739, EC 5.3.1.9). Catalysed by glucose-6-phosphate isomerase: F3K33_01895.

Lysine biosynthesis, succinyl-DAP pathway, aspartate => lysine (module M00016, partly present)
1) L-Aspartate <=> 4-Phospho-L-aspartate. Reaction R00480 (dapG, F3K33_21525), as in step 1 of module M00017.
2) 4-Phospho-L-aspartate <=> L-Aspartate 4-semialdehyde. Reaction R02291 (asd, F3K33_08905), as in step 2 of module M00017.
3) L-Aspartate 4-semialdehyde <=> (2S,4S)-4-Hydroxy-2,3,4,5-tetrahydrodipicolinate. L-Aspartate 4-semialdehyde + Pyruvate <=> (2S,4S)-4-Hydroxy-2,3,4,5-tetrahydrodipicolinate + H2O (R10147, EC 4.3.3.7). Catalysed by 4-hydroxy-tetrahydrodipicolinate synthase: F3K33_08900, F3K33_24385, F3K33_25800.
4) (2S,4S)-4-Hydroxy-2,3,4,5-tetrahydrodipicolinate <=> 2,3,4,5-Tetrahydrodipicolinate. 2,3,4,5-Tetrahydrodipicolinate + NAD+ + H2O <=> (2S,4S)-4-Hydroxy-2,3,4,5-tetrahydrodipicolinate + NADH + H+ (R04198, EC 1.17.1.8). Catalysed by 4-hydroxy-tetrahydrodipicolinate reductase: F3K33_08895, dapB (F3K33_14920). Alternatively: 2,3,4,5-Tetrahydrodipicolinate + NADP+ + H2O <=> (2S,4S)-4-Hydroxy-2,3,4,5-tetrahydrodipicolinate + NADPH + H+ (R04199, EC 1.17.1.8). Catalysed by 4-hydroxy-tetrahydrodipicolinate reductase: F3K33_08895, dapB.
5) 2,3,4,5-Tetrahydrodipicolinate <=> N-Succinyl-2-L-amino-6-oxoheptanedioate. Succinyl-CoA + 2,3,4,5-Tetrahydrodipicolinate + H2O <=> CoA + N-Succinyl-2-L-amino-6-oxoheptanedioate (R04365, EC 2.3.1.117). Catalysed by 2,3,4,5-tetrahydropyridine-2,6-dicarboxylate N-succinyltransferase: dapD (F3K33_08875).
6) N-Succinyl-2-L-amino-6-oxoheptanedioate <=> N-Succinyl-LL-2,6-diaminoheptanedioate. N-Succinyl-LL-2,6-diaminoheptanedioate + 2-Oxoglutarate <=> N-Succinyl-2-L-amino-6-oxoheptanedioate + L-Glutamate (R04475, EC 2.6.1.17). Catalysed by acetylornithine/N-succinyldiaminopimelate aminotransferase: F3K33_23105.
7) N-Succinyl-LL-2,6-diaminoheptanedioate <=> LL-2,6-Diaminoheptanedioate. Reaction R02734. No gene is listed for this step.
8) LL-2,6-Diaminoheptanedioate <=> meso-2,6-Diaminoheptanedioate (R02735, EC 5.1.1.7). Catalysed by diaminopimelate epimerase: F3K33_08295.
9) meso-2,6-Diaminoheptanedioate <=> L-Lysine. meso-2,6-Diaminoheptanedioate <=> L-Lysine + CO2 (R00451, EC 4.1.1.20). Catalysed by diaminopimelate decarboxylase: lysA (F3K33_24440).

Reductive citrate cycle (Arnon-Buchanan cycle) (module M00173, partly present)
1) Acetyl-CoA <=> Pyruvate. 2 Reduced ferredoxin + Acetyl-CoA + CO2 + 2 H+ <=> 2 Oxidized ferredoxin + Pyruvate + CoA (R01196, EC 1.2.7.1, 1.2.7.11). Catalysed by 2-oxoglutarate/2-oxoacid ferredoxin oxidoreductase subunit alpha: F3K33_18545, F3K33_20685; 2-oxoglutarate/2-oxoacid ferredoxin oxidoreductase subunit beta: F3K33_18550, F3K33_20680; pyruvate-ferredoxin/flavodoxin oxidoreductase: nifJ (F3K33_07550), nifJ (F3K33_09190), nifJ (F3K33_22085). Alternatively: Pyruvate + CoA + Oxidized flavodoxin <=> Acetyl-CoA + CO2 + Reduced flavodoxin (R10866, EC 1.2.8.1). Catalysed by pyruvate-ferredoxin/flavodoxin oxidoreductase: nifJ.
2) Pyruvate <=> Phosphoenolpyruvate. ATP + Pyruvate + Orthophosphate <=> AMP + Phosphoenolpyruvate + Diphosphate (R00206, EC 2.7.9.1). Catalysed by pyruvate, orthophosphate dikinase: F3K33_04620.
3) Phosphoenolpyruvate <=> Oxaloacetate. Reaction R00345. No gene is listed for this step.
Alternative to steps 2-3: Pyruvate <=> Oxaloacetate. ATP + Pyruvate + HCO3- <=> ADP + Orthophosphate + Oxaloacetate (R00344, EC 6.4.1.1). Catalysed by pyruvate carboxylase: F3K33_25500.
4) Oxaloacetate <=> (S)-Malate. Reaction R00342. No gene is listed for this step.
5) (S)-Malate <=> Fumarate. (S)-Malate <=> Fumarate + H2O (R01082, EC 4.2.1.2). Catalysed by fumarate hydratase subunit alpha: F3K33_01110; fumarate hydratase subunit beta: F3K33_01115.
6) Fumarate <=> Succinate. Reaction R02164 or R00402. No gene is listed for this step.
7) Succinate <=> Succinyl-CoA. Reaction R00405. No gene is listed for this step.
8) Succinyl-CoA <=> 2-Oxoglutarate. 2 Reduced ferredoxin + Succinyl-CoA + CO2 + 2 H+ <=> 2 Oxidized ferredoxin + 2-Oxoglutarate + CoA (R01197, EC 1.2.7.11, 1.2.7.3). Catalysed by 2-oxoglutarate/2-oxoacid ferredoxin oxidoreductase subunit alpha: F3K33_18545, F3K33_20685; 2-oxoglutarate/2-oxoacid ferredoxin oxidoreductase subunit beta: F3K33_18550, F3K33_20680.
9) 2-Oxoglutarate <=> Isocitrate. Isocitrate + NADP+ <=> 2-Oxoglutarate + CO2 + NADPH + H+ (R00267, EC 1.1.1.42). Catalysed by isocitrate dehydrogenase: F3K33_21485.
10) Isocitrate <=> cis-Aconitate. Isocitrate <=> cis-Aconitate + H2O (R01900, EC 4.2.1.3). Catalysed by aconitate hydratase: F3K33_00400.
11) cis-Aconitate <=> Citrate. Citrate <=> cis-Aconitate + H2O (R01325, EC 4.2.1.3). Catalysed by aconitate hydratase: F3K33_00400.
12) Citrate <=> (3S)-Citryl-CoA. Reaction R01322. No gene is listed for this step.
13) (3S)-Citryl-CoA <=> Oxaloacetate + Acetyl-CoA. Reaction R00354. No gene is listed for this step.

Thiamine biosynthesis, prokaryotes, AIR (+ DXP/tyrosine) => TMP/TPP (module M00127, partly present)
1) Sulfur-carrier protein <=> Adenylyl-[sulfur-carrier protein]. Sulfur-carrier protein + ATP <=> Adenylyl-[sulfur-carrier protein] + Diphosphate (R07459, EC 2.7.7.73). Catalysed by sulfur carrier protein ThiS adenylyltransferase: thiF (F3K33_03665).
2) Adenylyl-[sulfur-carrier protein] <=> Thiocarboxy-[sulfur-carrier protein]. [Enzyme]-S-sulfanylcysteine + Adenylyl-[sulfur-carrier protein] + Reduced acceptor <=> AMP + Thiocarboxy-[sulfur-carrier protein] + [Enzyme]-cysteine + Acceptor (R07461, EC 2.8.1.4). Catalysed by tRNA uracil 4-sulfurtransferase: thiI (F3K33_07010).
3) New starting compound: L-Tyrosine <=> Iminoglycine. L-Tyrosine + S-Adenosyl-L-methionine + Reduced acceptor <=> Iminoglycine + 4-Cresol + 5'-Deoxyadenosine + L-Methionine + Acceptor (R10246, EC 4.1.99.19). Catalysed by 2-iminoacetate synthase: thiH (F3K33_07895), hydG (F3K33_22740).
4) 1-Deoxy-D-xylulose 5-phosphate + Iminoglycine + Thiocarboxy-[sulfur-carrier protein] <=> 2-[(2R,5Z)-2-Carboxy-4-methylthiazol-5(2H)-ylidene]ethyl phosphate. 1-Deoxy-D-xylulose 5-phosphate + Iminoglycine + Thiocarboxy-[sulfur-carrier protein] <=> 2-[(2R,5Z)-2-Carboxy-4-methylthiazol-5(2H)-ylidene]ethyl phosphate + Sulfur-carrier protein + 2 H2O (R10247, EC 2.8.1.10). Catalysed by thiazole synthase: F3K33_07890.
5) 2-[(2R,5Z)-2-Carboxy-4-methylthiazol-5(2H)-ylidene]ethyl phosphate <=> 2-(2-Carboxy-4-methylthiazol-5-yl)ethyl phosphate (R09977, EC 5.3.99.10). Catalysed by thiazole tautomerase (transcriptional regulator TenI): F3K33_03670.
6) New starting compound: Aminoimidazole ribotide <=> 4-Amino-2-methyl-5-(phosphooxymethyl)pyrimidine. Aminoimidazole ribotide + S-Adenosyl-L-methionine <=> 4-Amino-2-methyl-5-(phosphooxymethyl)pyrimidine + 5'-Deoxyadenosine + L-Methionine + Formate + CO (R03472, EC 4.1.99.17). Catalysed by phosphomethylpyrimidine synthase: thiC (F3K33_22980).
7) 4-Amino-2-methyl-5-(phosphooxymethyl)pyrimidine <=> 4-Amino-5-hydroxymethyl-2-methylpyrimidine diphosphate. Reaction R04509 (thiD), as in step 3 of module M00899.
8) 4-Amino-5-hydroxymethyl-2-methylpyrimidine diphosphate + 2-(2-Carboxy-4-methylthiazol-5-yl)ethyl phosphate <=> Thiamin monophosphate. 4-Amino-5-hydroxymethyl-2-methylpyrimidine diphosphate + 2-(2-Carboxy-4-methylthiazol-5-yl)ethyl phosphate <=> Thiamin monophosphate + Diphosphate + CO2 (R10712, EC 2.5.1.3). Catalysed by thiamine-phosphate pyrophosphorylase: F3K33_22970.
9) Thiamin monophosphate <=> Thiamin diphosphate. Reaction R00617. No gene is listed for this step.

Citrate cycle (TCA cycle, Krebs cycle) (module M00009, partly present)
1) Acetyl-CoA + Oxaloacetate <=> Citrate. Reaction R00351. No gene is listed for this step.
2) Citrate <=> Isocitrate. Reaction R01325 (F3K33_00400), as in step 11 of module M00173. Then: Reaction R01900 (F3K33_00400), as in step 10 of module M00173. Alternatively: Citrate <=> Isocitrate (R01324, EC 4.2.1.3). Catalysed by aconitate hydratase: F3K33_00400.
3) Isocitrate <=> 2-Oxoglutarate. Isocitrate + NADP+ <=> Oxalosuccinate + NADPH + H+ (R01899, EC 1.1.1.42). Catalysed by isocitrate dehydrogenase: F3K33_21485. Then: Oxalosuccinate <=> 2-Oxoglutarate + CO2 (R00268, EC 1.1.1.42). Catalysed by isocitrate dehydrogenase: F3K33_21485. Alternatively: Reaction R00267 (F3K33_21485), as in step 9 of module M00173.
4) 2-Oxoglutarate + Enzyme N6-(lipoyl)lysine => [Dihydrolipoyllysine-residue succinyltransferase] S-succinyldihydrolipoyllysine. Reaction R00621 then R03316 or R01700. No gene is listed for this step.
5) [Dihydrolipoyllysine-residue succinyltransferase] S-succinyldihydrolipoyllysine => Succinyl-CoA + Enzyme N6-(dihydrolipoyl)lysine. Reaction R02570. No gene is listed for this step.
6) Enzyme N6-(dihydrolipoyl)lysine <=> Enzyme N6-(lipoyl)lysine. Reaction R07618. No gene is listed for this step.
Alternative to steps 4-5: 2-Oxoglutarate <=> Succinyl-CoA. Reaction R01197 (F3K33_18545, F3K33_20685, F3K33_18550, F3K33_20680), as in step 8 of module M00173.
7) Succinyl-CoA <=> Succinate. Reaction R00405 or R00432 or R00727 or R10343. No gene is listed for this step.
8) Succinate <=> Fumarate. Reaction R02164. No gene is listed for this step.
9) Fumarate <=> (S)-Malate. Reaction R01082 (F3K33_01110, F3K33_01115), as in step 5 of module M00173.
10) (S)-Malate <=> Oxaloacetate. Reaction R00342 or R00361. No gene is listed for this step.

Heme biosynthesis, plants and bacteria, glutamate => heme (module M00121, partly present)
1) L-Glutamate <=> L-Glutamyl-tRNA(Glu). tRNA(Glu) + L-Glutamate + ATP <=> L-Glutamyl-tRNA(Glu) + Diphosphate + AMP (R05578, EC 6.1.1.17). Catalysed by glutamyl-tRNA synthetase: F3K33_07390.
2) L-Glutamyl-tRNA(Glu) <=> (S)-4-Amino-5-oxopentanoate. L-Glutamyl-tRNA(Glu) + NADPH + H+ <=> (S)-4-Amino-5-oxopentanoate + tRNA(Glu) + NADP+ (R04109, EC 1.2.1.70). Catalysed by glutamyl-tRNA reductase: F3K33_06865.
3) (S)-4-Amino-5-oxopentanoate <=> 5-Aminolevulinate. 5-Aminolevulinate <=> (S)-4-Amino-5-oxopentanoate (R02272, EC 5.4.3.8). Catalysed by glutamate-1-semialdehyde 2,1-aminomutase: hemL (F3K33_06890).
4) 5-Aminolevulinate <=> Porphobilinogen. 2 5-Aminolevulinate <=> Porphobilinogen + 2 H2O (R00036, EC 4.2.1.24). Catalysed by porphobilinogen synthase: hemB (F3K33_06885).
5) Porphobilinogen <=> Hydroxymethylbilane. 4 Porphobilinogen + H2O <=> Hydroxymethylbilane + 4 Ammonia (R00084, EC 2.5.1.61). Catalysed by hydroxymethylbilane synthase: hemC (F3K33_06875).
6) Hydroxymethylbilane <=> Uroporphyrinogen III. Hydroxymethylbilane <=> Uroporphyrinogen III + H2O (R03165, EC 4.2.1.75). Catalysed by uroporphyrinogen III methyltransferase / synthase: cobA.
7) Uroporphyrinogen III <=> Coproporphyrinogen III. Uroporphyrinogen III <=> Coproporphyrinogen III + 4 CO2 (R03197, EC 4.1.1.37). Catalysed by uroporphyrinogen decarboxylase: F3K33_03900.
8) Coproporphyrinogen III <=> Protoporphyrinogen IX. Reaction R03220 or R06895. No gene is listed for this step.
9) Protoporphyrinogen IX <=> Protoporphyrin. Reaction R03222 or R09489 or R12605. No gene is listed for this step.
10) Protoporphyrin <=> Heme. Reaction R00310. No gene is listed for this step.

Cobalamin biosynthesis, aerobic, uroporphyrinogen III => precorrin 2 => cobyrinate a,c-diamide (module M00925, partly present)
1) Uroporphyrinogen III <=> Precorrin 2. Reaction R03194 (cobA), as in step 1 of module M00924.
2) Precorrin 2 <=> Precorrin 3A. S-Adenosyl-L-methionine + Precorrin 2 <=> S-Adenosyl-L-homocysteine + Precorrin 3A + H+ (R03948, EC 2.1.1.130). Catalysed by precorrin-2/cobalt-factor-2 C20-methyltransferase: F3K33_11850.
3) Precorrin 3A <=> Precorrin 3B. Reaction R05217. No gene is listed for this step.
4) Precorrin 3B <=> Precorrin 4. S-Adenosyl-L-methionine + Precorrin 3B <=> S-Adenosyl-L-homocysteine + Precorrin 4 (R05180, EC 2.1.1.131). Catalysed by precorrin-3B C17-methyltransferase / cobalt-factor III methyltransferase: cobJ.
5) Precorrin 4 <=> Precorrin 5. S-Adenosyl-L-methionine + Precorrin 4 <=> S-Adenosyl-L-homocysteine + Precorrin 5 (R05181, EC 2.1.1.133). Catalysed by precorrin-4/cobalt-precorrin-4 C11-methyltransferase: cobM.
6) Precorrin 5 <=> Precorrin 6X. Reaction R05219. No gene is listed for this step.
7) Precorrin 6X <=> Precorrin 6Y. Precorrin 6Y + NADP+ <=> Precorrin 6X + NADPH + H+ (R05150, EC 1.3.1.54). Catalysed by precorrin-6A/cobalt-precorrin-6A reductase: F3K33_06735.
8) Precorrin 6Y <=> Precorrin 8X. Reaction R05149. No gene is listed for this step.
9) Precorrin 8X <=> Hydrogenobyrinate (R05177, EC 5.4.99.61). Catalysed by precorrin-8X/cobalt-precorrin-8 methylmutase: F3K33_11830.
10) Hydrogenobyrinate <=> Hydrogenobyrinate a,c diamide. Hydrogenobyrinate + 2 L-Glutamine + 2 ATP + 2 H2O <=> Hydrogenobyrinate a,c diamide + 2 Orthophosphate + 2 L-Glutamate + 2 ADP (R05224, EC 6.3.5.9). Catalysed by cobyrinic acid a,c-diamide synthase: F3K33_11820.
11) Hydrogenobyrinate a,c diamide <=> Cob(II)yrinate a,c diamide. Reaction R05227. No gene is listed for this step.

Shikimate pathway, phosphoenolpyruvate + erythrose-4P => chorismate (module M00022, partly present)
1) Phosphoenolpyruvate + D-Erythrose 4-phosphate <=> 2-Dehydro-3-deoxy-D-arabino-heptonate 7-phosphate. Phosphoenolpyruvate + D-Erythrose 4-phosphate + H2O <=> 2-Dehydro-3-deoxy-D-arabino-heptonate 7-phosphate + Orthophosphate (R01826, EC 2.5.1.54). Catalysed by 3-deoxy-7-phosphoheptulonate synthase: F3K33_12465; 3-deoxy-7-phosphoheptulonate synthase: aroF (F3K33_23290), aroF (F3K33_23330).
2) 2-Dehydro-3-deoxy-D-arabino-heptonate 7-phosphate <=> 3-Dehydroquinate. 2-Dehydro-3-deoxy-D-arabino-heptonate 7-phosphate <=> 3-Dehydroquinate + Orthophosphate (R03083, EC 4.2.3.4). Catalysed by 3-dehydroquinate synthase: F3K33_23325.
3) 3-Dehydroquinate <=> 3-Dehydroshikimate. 3-Dehydroquinate <=> 3-Dehydroshikimate + H2O (R03084, EC 4.2.1.10). Catalysed by 3-dehydroquinate dehydratase II: aroQ (F3K33_23295).
4) 3-Dehydroshikimate <=> Shikimate. Reaction R02413. No gene is listed for this step.
5) Shikimate <=> Shikimate 3-phosphate. ATP + Shikimate <=> ADP + Shikimate 3-phosphate (R02412, EC 2.7.1.71). Catalysed by shikimate kinase: F3K33_23300.
6) Shikimate 3-phosphate <=> 5-O-(1-Carboxyvinyl)-3-phosphoshikimate. Phosphoenolpyruvate + Shikimate 3-phosphate <=> Orthophosphate + 5-O-(1-Carboxyvinyl)-3-phosphoshikimate (R03460, EC 2.5.1.19). Catalysed by 3-phosphoshikimate 1-carboxyvinyltransferase: aroA (F3K33_23320).
7) 5-O-(1-Carboxyvinyl)-3-phosphoshikimate <=> Chorismate. 5-O-(1-Carboxyvinyl)-3-phosphoshikimate <=> Chorismate + Orthophosphate (R01714, EC 4.2.3.5). Catalysed by chorismate synthase: aroC (F3K33_23315).

Pyrimidine degradation, uracil => beta-alanine, thymine => 3-aminoisobutanoate (module M00046, partly present)
1) Uracil <=> 5,6-Dihydrouracil. 5,6-Dihydrouracil + NAD+ <=> Uracil + NADH + H+ (R00977, EC 1.3.1.1). Catalysed by dihydropyrimidine dehydrogenase (NAD+) subunit PreA: preA (F3K33_09640).
2) 5,6-Dihydrouracil <=> 3-Ureidopropionate. 5,6-Dihydrouracil + H2O <=> 3-Ureidopropionate (R02269, EC 3.5.2.2). Catalysed by dihydropyrimidinase: F3K33_02720, hydA (F3K33_09635), hydA (F3K33_09825).
3) 3-Ureidopropionate <=> beta-Alanine. 3-Ureidopropionate + H2O <=> beta-Alanine + CO2 + Ammonia (R00905, EC 3.5.1.6). Catalysed by beta-ureidopropionase: F3K33_11700; beta-ureidopropionase / N-carbamoyl-L-amino-acid hydrolase: F3K33_09645.
4) New starting compound: Thymine <=> (R)-5,6-Dihydrothymine. (R)-5,6-Dihydrothymine + NAD+ <=> Thymine + NADH + H+ (R11026, EC 1.3.1.1). Catalysed by dihydropyrimidine dehydrogenase (NAD+) subunit PreA: preA.
5) (R)-5,6-Dihydrothymine <=> (R)-3-Ureidoisobutyrate. (R)-5,6-Dihydrothymine + H2O <=> (R)-3-Ureidoisobutyrate (R03055, EC 3.5.2.2). Catalysed by dihydropyrimidinase: F3K33_02720, hydA.
6) (R)-3-Ureidoisobutyrate <=> (R)-3-Amino-2-methylpropanoate. (R)-3-Ureidoisobutyrate + H2O <=> (R)-3-Amino-2-methylpropanoate + CO2 + Ammonia (R04666, EC 3.5.1.6). Catalysed by beta-ureidopropionase: F3K33_11700; beta-ureidopropionase / N-carbamoyl-L-amino-acid hydrolase: F3K33_09645.

De novo pyrimidine biosynthesis, glutamine (+ PRPP) => UMP (module M00051, partly present)
1) L-Glutamine <=> Carbamoyl phosphate. 2 ATP + L-Glutamine + HCO3- + H2O <=> 2 ADP + Orthophosphate + L-Glutamate + Carbamoyl phosphate (R00575, EC 6.3.5.5). Catalysed by carbamoyl-phosphate synthase large subunit: carB (F3K33_00195); carbamoyl-phosphate synthase small subunit: carA (F3K33_00190).
2) Carbamoyl phosphate <=> N-Carbamoyl-L-aspartate. Carbamoyl phosphate + L-Aspartate <=> Orthophosphate + N-Carbamoyl-L-aspartate (R01397, EC 2.1.3.2). Catalysed by aspartate carbamoyltransferase catalytic subunit: pyrB (F3K33_05250).
3) N-Carbamoyl-L-aspartate <=> (S)-Dihydroorotate. (S)-Dihydroorotate + H2O <=> N-Carbamoyl-L-aspartate (R01993, EC 3.5.2.3). Catalysed by dihydroorotase: F3K33_05260.
4) (S)-Dihydroorotate <=> Orotate. (S)-Dihydroorotate + NAD+ <=> Orotate + H+ + NADH (R01869, EC 1.3.1.14). Catalysed by dihydroorotate dehydrogenase electron transfer subunit: F3K33_05270; dihydroorotate dehydrogenase (NAD+) catalytic subunit: F3K33_05275.
5) Orotate + 5-Phospho-alpha-D-ribose 1-diphosphate <=> Orotidine 5'-phosphate. Orotidine 5'-phosphate + Diphosphate <=> Orotate + 5-Phospho-alpha-D-ribose 1-diphosphate (R01870, EC 2.4.2.10). Catalysed by orotate phosphoribosyltransferase: pyrE (F3K33_05280).
6) Orotidine 5'-phosphate <=> UMP. Orotidine 5'-phosphate <=> UMP + CO2 (R00965, EC 4.1.1.23). Catalysed by orotidine-5'-phosphate decarboxylase: pyrF (F3K33_05265).

Pimeloyl-ACP biosynthesis, BioC-BioH pathway, malonyl-ACP => pimeloyl-ACP (module M00572, partly present)
1) Malonyl-[acyl-carrier protein] <=> Malonyl-[acp] methyl ester. Reaction R09543. No gene is listed for this step.
